A KEGG organism pathway
Organism: Secundilactobacillus paracollinoides (Prokaryotes > Bacteria > Bacilli > Secundilactobacillus)
The steps and any description are KEGG's general ones. This genome's genes are matched to them by orthology.

Reaction sequence 1
(1) D-Fructose 6-phosphate => D-Glucosamine 6-phosphate. L-Glutamine + D-Fructose 6-phosphate <=> L-Glutamate + D-Glucosamine 6-phosphate (R00768, EC 2.6.1.16). Catalysed by glutamine---fructose-6-phosphate transaminase (isomerizing): AYR62_03550.
(2) D-Glucosamine 6-phosphate => alpha-D-Glucosamine 1-phosphate. alpha-D-Glucosamine 1-phosphate <=> D-Glucosamine 6-phosphate (R02060, EC 5.4.2.10). Catalysed by phosphoglucosamine mutase: AYR62_03545.
(3) alpha-D-Glucosamine 1-phosphate => N-Acetyl-alpha-D-glucosamine 1-phosphate. Acetyl-CoA + alpha-D-Glucosamine 1-phosphate <=> CoA + N-Acetyl-alpha-D-glucosamine 1-phosphate (R05332, EC 2.3.1.157). Catalysed by bifunctional UDP-N-acetylglucosamine pyrophosphorylase / glucosamine-1-phosphate N-acetyltransferase: AYR62_02285.
(4) N-Acetyl-alpha-D-glucosamine 1-phosphate => UDP-N-acetyl-alpha-D-glucosamine. UTP + N-Acetyl-alpha-D-glucosamine 1-phosphate <=> Diphosphate + UDP-N-acetyl-alpha-D-glucosamine (R00416, EC 2.7.7.23). Catalysed by bifunctional UDP-N-acetylglucosamine pyrophosphorylase / glucosamine-1-phosphate N-acetyltransferase: AYR62_02285.
(5) UDP-N-acetyl-alpha-D-glucosamine => UDP-N-acetyl-3-(1-carboxyvinyl)-D-glucosamine. Phosphoenolpyruvate + UDP-N-acetyl-alpha-D-glucosamine <=> UDP-N-acetyl-3-(1-carboxyvinyl)-D-glucosamine + Orthophosphate (R00660, EC 2.5.1.7). Catalysed by UDP-N-acetylglucosamine 1-carboxyvinyltransferase: AYR62_02345, AYR62_03860.
(6) UDP-N-acetyl-3-(1-carboxyvinyl)-D-glucosamine => UDP-N-acetylmuramate. UDP-N-acetylmuramate + NAD+ <=> UDP-N-acetyl-3-(1-carboxyvinyl)-D-glucosamine + NADH + H+ (R03191, EC 1.3.1.98). Catalysed by UDP-N-acetylmuramate dehydrogenase: murB (AYR62_03520). Alternatively: UDP-N-acetylmuramate + NADP+ <=> UDP-N-acetyl-3-(1-carboxyvinyl)-D-glucosamine + NADPH + H+ (R03192, EC 1.3.1.98). Catalysed by UDP-N-acetylmuramate dehydrogenase: murB.

Reaction sequence 2
(1) alpha-D-Glucose => alpha-D-Glucose 6-phosphate. ATP + alpha-D-Glucose <=> ADP + alpha-D-Glucose 6-phosphate (R01786, EC 2.7.1.2). Catalysed by glucokinase: AYR62_06970, AYR62_13375.
(2) alpha-D-Glucose 6-phosphate => D-Glucose 1-phosphate. D-Glucose 1-phosphate <=> alpha-D-Glucose 6-phosphate (R00959, EC 5.4.2.2). Catalysed by phosphoglucomutase: AYR62_09720.
(3) D-Glucose 1-phosphate => UDP-glucose. UTP + D-Glucose 1-phosphate <=> Diphosphate + UDP-glucose (R00289, EC 2.7.7.9). Catalysed by UTP--glucose-1-phosphate uridylyltransferase: AYR62_03025, AYR62_05065.

Reaction sequence 3
(1) alpha-D-Galactose => alpha-D-Galactose 1-phosphate. ATP + alpha-D-Galactose <=> ADP + alpha-D-Galactose 1-phosphate (R01092, EC 2.7.1.6). Catalysed by galactokinase: AYR62_09715.
(2) alpha-D-Galactose 1-phosphate => UDP-alpha-D-galactose. UDP-glucose + alpha-D-Galactose 1-phosphate <=> D-Glucose 1-phosphate + UDP-alpha-D-galactose (R00955, EC 2.7.7.12). Catalysed by UDPglucose--hexose-1-phosphate uridylyltransferase: AYR62_09705.

Reaction sequence 4
(1) UDP-glucose <=> UDP-alpha-D-galactose (R00291, EC 5.1.3.2). Catalysed by UDP-glucose 4-epimerase: AYR62_09710.
(2) UDP-alpha-D-galactose <=> UDP-alpha-D-galactofuranose (R00505, EC 5.4.99.9). Catalysed by UDP-galactopyranose mutase: AYR62_03015.

Further reactions
- dTDP-glucose => dTDP-4-oxo-6-deoxy-D-glucose. dTDP-glucose <=> dTDP-4-oxo-6-deoxy-D-glucose + H2O (R06513, EC 4.2.1.46). Catalysed by dTDP-glucose 4,6-dehydratase: AYR62_06580.
- UDP-N-acetyl-alpha-D-glucosamine <=> UDP-N-acetyl-D-mannosamine (R00420, EC 5.1.3.14). Catalysed by UDP-N-acetylglucosamine 2-epimerase (non-hydrolysing): AYR62_07950.
- alpha-D-Glucose 6-phosphate <=> D-Fructose 6-phosphate (R13199, EC 5.3.1.9). Catalysed by glucose-6-phosphate isomerase: pgi (AYR62_03720).
- UDP-L-arabinose <=> UDP-L-arabinofuranose (R09009, EC 5.4.99.9). Catalysed by UDP-galactopyranose mutase: AYR62_03015.
- D-Fructose => D-Fructose 6-phosphate. ATP + D-Fructose <=> ADP + D-Fructose 6-phosphate (R00760, EC 2.7.1.4). Catalysed by fructokinase: AYR62_10070.

This pathway is Biosynthesis of nucleotide sugars - Secundilactobacillus paracollinoides.
KEGG pathway lpd01250
Class: Pathway map

Modules complete in this genome
- UDP-Glc biosynthesis, Glc => UDP-Glc (M00549)
- UDP-Gal biosynthesis, Gal => UDP-Gal (M00554)
- UDP-GlcNAc biosynthesis, prokaryotes, Fru-6P => UDP-GlcNAc (M00909)
- UDP-MurNAc biosynthesis, Fru-6P => UDP-MurNAc (M00995)
- UDP-Galf biosynthesis, UDP-Glc => UDP-Galf (M01004)
